# Bacterial secretion system - Pseudomonas sp. Lz4W
KEGG pathway pslz03070
Organism: Pseudomonas sp. Lz4W (Prokaryotes > Bacteria > other Gammaproteobacteria > Pseudomonas)
The steps and any description are KEGG's general ones. This genome's genes are matched to them by orthology.
Only part of this genome's gene assignments is listed here.
Class: Environmental Information Processing > Membrane transport

[Genes]
tatA (B195_020925): sec-independent protein translocase protein TatA [K03116]
